1033744.3 (emmamglass/ProbioticsAndWomensHealth): Glycerophospholipid metabolism
Organism: Peptoniphilus senegalensis JC140
12 reactions and 12 genes.
The model file names no subsystems; reactions are grouped by the subsystem or pathway that their identifiers have in BiGG, VMH, KEGG or MetaCyc, so a group may be only a fragment of its pathway.
The model names genes by KEGG entries, such as lis:LIL_11488. These are probably homologs, not this organism's own genes.

1. Phsophatidyl-L-serine carboxy-lyase (rxn06090_c), EC 4.1.1.65
   ps_BS + H+ <-> Phosphatidylethanolamine + CO2  (cytosol)
   Genes: lis:LIL_11488

2. Phosphatidylethanolamine phosphatidohydrolase (rxn06086_c), EC 3.1.4.4
   H2O + Phosphatidylethanolamine <-> H+ + Aminoethanol + 1,2-diacyl-sn-glycerol 3-phosphate  (cytosol)
   Genes: hmr:Hipma_0927

3. CTP:phosphatidate cytidyltransferase (rxn06043_c), EC 2.7.7.41
   CTP + 1,2-diacyl-sn-glycerol 3-phosphate <-> CDP-diacylglycerol + PPi  (cytosol)
   Genes: phar:NCTC13077_00842

4. CDPdiacylglycerol:sn-glycerol-3-phosphate 3-phosphatidyltransferase (rxn06045_c), EC 2.7.8.5
   Glycerol-3-phosphate + CDP-diacylglycerol <-> CMP + H+ + Phosphatidylglycerophosphate  (cytosol)
   Genes: phar:NCTC13077_00859

5. Phosphatidylglycerophosphate phosphohydrolase (rxn06080_c), EC 3.1.3.27
   Phosphatidylglycerophosphate + H2O <-> Phosphatidylglycerol + Phosphate  (cytosol)
   Genes: pvo:PVOR_22114 or bpu:BPUM_1917

6. cardiolipin synthase (rxn07267_c), EC 2.7.8.-
   2 Phosphatidylglycerol <-> Glycerol + Cardiolipin  (cytosol)
   Genes: bmur:ABE28_023135 or phar:NCTC13077_00190 or anr:Ana3638_18280

7. Phosphatidylcholine phosphatidohydrolase (rxn05963_c), EC 3.1.4.4
   Lecithin + H2O <-> Choline + H+ + 1,2-diacyl-sn-glycerol 3-phosphate  (cytosol)
   Genes: hmr:Hipma_0927

8. Glycerophosphodiester phosphodiesterase (Glycerophosphoethanolamine) (rxn29959_c), EC 3.1.4.2, 3.1.4.46
   Glycerophosphoethanolamine + H2O -> H+ + Glycerol-3-phosphate + Aminoethanol  (cytosol)
   Genes: bcf:bcf_13095

9. 1.1.1.8-RXN (rxn37873_c), EC 1.1.1.94
   Glycerol-3-phosphate + NAD <-> Glycerone-phosphate + NADH + H+  (cytosol)
   Genes: abra:BN85309990 or phar:NCTC13077_00886

10. Glycerol-3-Phosphate Dehydrogenase (Nad(P)+)-(Nadp) (rxn31786_c), EC 1.1.1.94
   NADP + Glycerol-3-phosphate <-> NADPH + H+ + Glycerone-phosphate  (cytosol)
   Genes: abra:BN85309990 or phar:NCTC13077_00886

11. CTP:sn-glycerol-3-phosphate cytidylyltransferase (rxn00621_c), EC 2.7.7.39
   CTP + Glycerol-3-phosphate <-> CDPglycerol + PPi  (cytosol)

12. Sn-Glycero-3-Phosphocholine Glycerophosphohydrolase (rxn33398_c), EC 3.1.4.2, 3.1.4.46
   Glycerophosphocholine + H2O -> H+ + Glycerol-3-phosphate + Choline  (cytosol)
   Genes: bcf:bcf_13095

Genes: pvo:PVOR_22114, bpu:BPUM_1917, lis:LIL_11488, abra:BN85309990, phar:NCTC13077_00886, phar:NCTC13077_00842, phar:NCTC13077_00859, bmur:ABE28_023135, phar:NCTC13077_00190, anr:Ana3638_18280, hmr:Hipma_0927, bcf:bcf_13095